One carbon pool by folate in Lactiplantibacillus plantarum WCFS1
Subsystem of GramPositive.modeltemplate (Tjmoutinho/Lactobacillus), a genome-scale metabolic model of Lactiplantibacillus plantarum WCFS1. It holds 9 reactions and 6 genes.
The model file names no subsystems; reactions are grouped by the subsystem or pathway that their identifiers have in BiGG, VMH, KEGG or MetaCyc, so a group may be only a fragment of its pathway.

1. 5-methyltetrahydrofolate:NADP+ oxidoreductase, EC 1.5.1.20
   NADP + 5-Methyltetrahydrofolate <=> NADPH + H+ + 5-10-Methylenetetrahydrofolate  (cytosol)
   Genes: 220668_._9_._peg_._1154

2. 5,10-methylenetetrahydrofolate:NADP+ oxidoreductase, EC 1.5.1.5
   NADP + 5-10-Methylenetetrahydrofolate <=> NADPH + 5-10-Methenyltetrahydrofolate  (cytosol)
   Genes: 220668_._9_._peg_._1348 and 220668_._9_._peg_._1348

3. 5,10-Methenyltetrahydrofolate 5-hydrolase(decyclizing), EC 3.5.4.9
   H2O + 5-10-Methenyltetrahydrofolate <=> H+ + 10-Formyltetrahydrofolate  (cytosol)
   Genes: 220668_._9_._peg_._1500 or (220668_._9_._peg_._1348 and 220668_._9_._peg_._1348)

4. Formate:tetrahydrofolate ligase (ADP-forming), EC 6.3.4.3
   ATP + Formate + Tetrahydrofolate <=> ADP + Phosphate + 10-Formyltetrahydrofolate  (cytosol)
   Genes: 220668_._9_._peg_._1500

5. rxn03005, EC 2.1.2.2
   2 H+ + Tetrahydrofolate + N-Formyl-GAR <=> H2O + 5-10-Methenyltetrahydrofolate + GAR  (cytosol)
   Genes: 220668_._9_._peg_._2276

6. S-Aminomethyldihydrolipoylprotein:(6S)-tetrahydrofolate aminomethyltransferase (ammonia-forming), EC 2.1.2.10
   H2O + 5-10-Methenyltetrahydrofolate <=> H+ + 5-Formyltetrahydrofolate  (cytosol)
   Genes: 220668_._9_._peg_._2276

7. 5-Formyltetrahydrofolate:L-glutamate N-formiminotransferase, EC 2.1.2.5
   L-Glutamate + 5-Formyltetrahydrofolate <=> H+ + Tetrahydrofolate + N-Formyl-L-glutamate  (cytosol)
   Genes: 220668_._9_._peg_._1364

8. 5-Formyltetrahydrofolate cyclo-ligase (ADP-forming), EC 6.3.3.2
   ATP + 5-Formyltetrahydrofolate => ADP + Phosphate + 5-10-Methenyltetrahydrofolate  (cytosol)
   Genes: 220668_._9_._peg_._1322

9. 5-methyltetrahydrofolate:NAD+ oxidoreductase, EC 1.5.1.20
   NAD + 5-Methyltetrahydrofolate <=> NADH + H+ + 5-10-Methylenetetrahydrofolate  (cytosol)
   Genes: 220668_._9_._peg_._1154